645464.3 (emmamglass/PATHGENN), a genome-scale metabolic model of Campylobacter jejuni subsp. jejuni M1: subsystems with one or two reactions
The model file names no subsystems; reactions are grouped by the subsystem or pathway that their identifiers have in BiGG, VMH, KEGG or MetaCyc, so a group may be only a fragment of its pathway.
The model names genes by KEGG entries, such as cju:C8J_1267. These are probably homologs, not this organism's own genes.

Ether lipid metabolism
- 1-Radyl-2-acyl-sn-glycero-3-phosphocholine + H2O <=> Carboxylic acid + 1-Alkyl-sn-glycero-3-phosphocholine + H+ in the cytosol. Plasmanylcholine 2-acylhydrolase (EC 3.1.1.4), encoded by cju:C8J_1267.
- Plasmenylethanolamine + H2O <=> 1-Alkenylglycerophosphoethanolamine + Carboxylic acid + H+ in the cytosol. Plasmenylethanolamine 2-acylhydrolase (EC 3.1.1.4), encoded by cju:C8J_1267.

Galactose metabolism
- UDP-glucose <=> UDP-galactose in the cytosol. 4-epimerase (EC 5.1.3.2), encoded by cjm:CJM1_1109 or cjm:CJM1_1384.
- UDP-galactose <=> UDP-D-galacto-1,4-furanose in the cytosol. UDP-D-galactopyranose furanomutase (EC 5.4.99.9), encoded by masw:AM586_07400 or cjm:CJM1_1383.

beta-Alanine metabolism
- L-Aspartate + H+ => beta-Alanine + CO2 in the cytosol. L-Aspartate 1-Carboxy-Lyase (Beta-Alanine-Forming) (EC 4.1.1.11, 4.1.1.15), encoded by hey:MWE_1561.

Drug metabolism - other enzymes
- 6-Thioinosine 5'-monophosphate + H2O + NAD <=> 6-Thioxanthine 5'-monophosphate + NADH + H+ in the cytosol. 6-thioinosine 5'-monophosphate:NAD+ oxidoreductase (EC 1.1.1.205), encoded by cju:C8J_0999 or net:Neut_2250.
- 6-Thioxanthine 5'-monophosphate + H2O + ATP + L-Glutamine <=> 6-Thioguanosine monophosphate + PPi + AMP + L-Glutamate + 3 H+ in the cytosol. 6-Thioxanthine 5'-Monophosphate:L-Glutamine Amido-Ligase (Amp-Forming) (EC 6.3.5.2), encoded by cju:C8J_1191.

Styrene degradation
- Acrylamide + H2O => Acrylate + NH3 in the cytosol. Acrylamidase (EC 3.5.1.4), encoded by lagg:B0E33_10030 or vei:Veis_0353.
- NH3 + PACT => Benzyl cyanide + 2 H2O + H+ in the cytosol. NIT2 (NITRILASE 2) (EC 3.5.5.1), encoded by cju:C8J_0997.

Biosynthesis of ansamycins
- Aminofructose 6-phosphate + ribose-5-phosphate <=> Iminoerythrose 4-phosphate + Sedoheptulose7-phosphate in the cytosol. 1-deoxy-1-imino-D-erythrose 4-phosphate synthase (EC 2.2.1.1), encoded by cjm:CJM1_1587.

Carbon fixation in photosynthetic organisms
- D-fructose-6-phosphate + Glyceraldehyde3-phosphate <=> D-Erythrose4-phosphate + D-Xylulose5-phosphate in the cytosol. Transketolase, Putative (EC 2.2.1.1), encoded by cjm:CJM1_1587.
- Glycerone-phosphate + D-Erythrose4-phosphate <=> Sedoheptulose 1,7-bisphosphate in the cytosol. Sedoheptulose 1,7-Bisphosphate D-Glyceraldehyde-3-Phosphate-Lyase (EC 4.1.2.-, 4.1.2.13), encoded by cju:C8J_0559.

molybdenum cofactor biosynthesis
- Molybdopterin + ATP <=> 5'-O-{[({[(5aR,8R,9aR)-2-amino-4-oxo-6-sulfanyl-7-sulfido-3,5,5a,8,9a,10-hexahydro-4H-pyrano[3,2-g]pteridin-8-yl]methoxy}phosphinato)oxy]phosphinato}adenosine + PPi in the cytosol. ATP:molybdopterin adenylyltransferase (EC 2.7.7.75), encoded by cju:C8J_0692.
- Molybdate + 5'-O-{[({[(5aR,8R,9aR)-2-amino-4-oxo-6-sulfanyl-7-sulfido-3,5,5a,8,9a,10-hexahydro-4H-pyrano[3,2-g]pteridin-8-yl]methoxy}phosphinato)oxy]phosphinato}adenosine + H+ <=> Mo-molybdopterin + H2O + AMP in the cytosol. Adenylyl-Molybdopterin:Molybdate Molybdate Transferase (Amp-Forming) (EC 2.10.1.1), encoded by pds:CAY62_06185 or cju:C8J_1422 or iva:Isova_2221 or fpl:Ferp_1948 or cju:C8J_0804 or aai:AARI_04680.

C5-Branched dibasic acid metabolism
- Itaconate + ATP + CoA <=> Itaconyl-CoA + ADP + Phosphate in the cytosol. Itaconate--CoA ligase (ADP-forming) (EC 6.2.1.5), encoded by cjj:CJJ81176_0559 or cju:C8J_0494.

Ascorbate and aldarate metabolism
- L-Gulonolactone + H2O <=> Gulonate + H+ in the cytosol. L-Gulono-1,4-lactone lactonohydrolase (EC 3.1.1.17, 3.1.1.25), encoded by ala:BFG52_08580.
- L-Ascorbate 6-phosphate + H2O <=> 3-keto-L-gulonate-6-phosphate in the cytosol. L-ascorbate 6-phosphate lactonase (EC 3.1.1.-), encoded by slg:SLGD_01534.

Caprolactam degradation
- 2-Oxepanone + H2O => 6-Hydroxyhexanoate + H+ in the cytosol. epsilon-Caprolactone lactonohydrolase (EC 3.1.1.-, 3.1.1.17), encoded by ala:BFG52_08580.

superpathway of seleno-compound metabolism
- Selenide + O-Acetyl-L-serine <=> Selenocysteine + Acetate in the cytosol. O3-Acetyl-L-serine acetate-lyase (adding hydrogen sulfide) (EC 2.5.1.47), encoded by cjm:CJM1_0877.

superpathway of (Kdo)2-lipid A biosynthesis
- D-Ribulose5-phosphate <=> D-Arabinose5-phosphate in the cytosol. D-Arabinose-5-Phosphate Aldose-Ketose-Isomerase (EC 5.3.1.13), encoded by cjm:CJM1_1390.

Aminoacyl-tRNA biosynthesis
- Glu-tRNA(Gln) + H2O + ATP + L-Glutamine <=> Gln-tRNA(Gln) + ADP + Phosphate + L-Glutamate + H+ in the cytosol. Glu-Trna(Gln):L-Glutamine Amido-Ligase(Adp-Forming) (EC 6.3.5.7), encoded by cjm:CJM1_1037 or cjj:CJJ81176_0421 or cju:C8J_1141.
- Asn-tRNA(Asn) + ADP + Phosphate + L-Glutamate + 2 H+ <=> Asp-tRNA(Asn) + H2O + ATP + L-Glutamine in the cytosol. Asp-tRNA(Asn):L-glutamine amido-ligase (ADP-forming) (EC 6.3.5.6), encoded by cjm:CJM1_1037 or cjj:CJJ81176_0421 or cju:C8J_1141.

Xylene degradation
- 2-Hydroxy-5-methyl-cis,cis-muconate <=> 2-Oxo-5-methyl-cis-muconate in the cytosol. 2-Hydroxy-5-Methyl-Cis,Cis-Muconate 2-Oxo-5-Methyl-Cis-Muconate Isomerase (EC 5.3.2.-), encoded by cje:Cj1255 or cjj:CJJ81176_0297.

Metabolism of xenobiotics by cytochrome P450
- Chloral hydrate + NADH + H+ <=> Trichloroethanol + H2O + NAD in the cytosol. Trichloroethanol:NAD+ oxidoreductase (EC 1.1.1.1), encoded by xyl:ET495_11770.

Chloroalkane and chloroalkene degradation
- cis-3-Chloro-2-propene-1-ol + NAD <=> cis-3-Chloroallyl aldehyde + NADH + H+ in the cytosol. cis-3-Chloro-2-propene-1-ol:NAD+ oxidoreductase (EC 1.1.1.1), encoded by xyl:ET495_11770.
- Ethyne + H2O + ATP + H+ + Reducedferredoxin <=> Ethylene + ADP + Phosphate + Oxidizedferredoxin in the cytosol. Reduced Ferredoxin:Acetylene Oxidoreductase (Atp-Hydrolysing) (EC 1.18.6.1), encoded by mae:Maeo_0506 or ctyk:CTK_C16040.

Naphthalene degradation
- (2-Naphthyl)methanol + NAD <=> 2-Naphthaldehyde + NADH + H+ in the cytosol. Alcohol:Nad+ Oxidoreductase (EC 1.1.1.1), encoded by xyl:ET495_11770.
- 1-Naphthalenemethanol + NAD <=> 1-Naphthaldehyde + NADH + H+ in the cytosol. 1-Hydroxymethylnaphthalene:Nad+ Oxidoreductase (EC 1.1.1.1), encoded by xyl:ET495_11770.

Fatty Acid Degradation
- 1-Alcohol + NAD <=> RCHO + NADH + H+ in the cytosol. primary_alcohol:NAD+ oxidoreductase (EC 1.1.1.1, 1.1.1.71), encoded by xyl:ET495_11770.

Tyrosine metabolism
- 3,4-Dihydroxymandelaldehyde + NADH + H+ <=> 3,4-Dihydroxyphenylethyleneglycol + NAD in the cytosol. 3,4-Dihydroxyphenylglycolaldehyde Reductase (EC 1.1.1.1), encoded by xyl:ET495_11770.
- 3-Fumarylpyruvate + H2O => Pyruvate + H+ + Fumarate in the cytosol. 3-Fumarylpyruvate Fumarylhydrolase (EC 3.7.1.-, 3.7.1.20, 3.7.1.5), encoded by gsr:GS3922_09205.

Retinol metabolism
- Retinol + NAD <=> Retinal + NADH + H+ in the cytosol. Retinol Dehydrogenase (EC 1.1.1.1, 1.1.1.105), encoded by xyl:ET495_11770.

dTDP-3-acetamido-alpha-D-fucose biosynthesis
- dTDP-3-amino-3,6-dideoxy-alpha-D-galactopyranose + 2-Oxoglutarate <=> TDP-3-keto-6-deoxy--alphaD-galactose + L-Glutamate in the cytosol. Dtdp-3-Amino-3,6-Dideoxy-Alpha-D-Galactopyranose:2-Oxoglutarate Aminotransferase (EC 2.6.1.90), encoded by ag:AAS55722.
- dTDP-4-oxo-6-deoxy-D-glucose <=> TDP-3-keto-6-deoxy--alphaD-galactose in the cytosol. Dtdp-4-Dehydro-6-Deoxy-Alpha-D-Glucopyranose:Dtdp-3-Dehydro-6-Deoxy-Alpha-D-Galactopyranose Isomerase (EC 5.3.2.3), encoded by ag:AAS55720.

Phosphonate and phosphinate metabolism
- 3-Phosphonopyruvate => Phosphoenolpyruvate + H+ in the cytosol. Phosphoenolpyruvate 2,3-phosphonomutase (EC 5.4.2.9), encoded by nja:NSJP_1710.

Kdo transfer to lipid IVA III (Chlamydia)
- CMP-KDO + kdo2-lipid iva <=> Kdo3-lipid IVA + CMP + H+ in the cytosol. Cmp-3-Deoxy-D-Manno-Oct-2-Ulosonate:(Kdo)2-Lipid Iva 3-Deoxy-D-Manno-Oct-2-Ulosonate Transferase [(2->8) Glycosidic Bond-Forming] (EC 2.4.99.14), encoded by hhl:Halha_2401 or cju:C8J_0674 or ntn:D5366_02860 or cjm:CJM1_0690.

Pentose and glucuronate interconversions
- UTP + Glucose-1-phosphate <=> PPi + UDP-glucose in the cytosol. GALU (EC 2.7.7.9), encoded by cju:C8J_1435.

beta-alanine biosynthesis II
- ATP + CoA + Propionate => PPi + AMP + H+ + Propionyl-CoA in the cytosol. Propionate--Coa Ligase (EC 6.2.1.1, 6.2.1.17), encoded by cju:C8J_1436.

Biosynthesis of unsaturated fatty acids
- 3-Oxostearoyl-CoA + NADPH + H+ <=> 3-Hydroxystearoyl-CoA + NADP in the cytosol. rxn07573 (EC 1.1.1.-), encoded by cju:C8J_0410 or pmx:PERMA_1399.

S-methyl-5'-thioadenosine degradation III
- H2O + H+ + 5-Methylthioadenosine <=> 5'-Deoxy-5'-methylthioinosine + NH3 in the cytosol. S-Methyl-5'-Thioadenosine Amidohydrolase (EC 3.5.4.31), encoded by mvn:Mevan_0800.

cyanate degradation
- H+ + H2CO3 <=> H2O + CO2 in the cytosol. Carbonic acid hydro-lyase (EC 4.2.1.1), encoded by cje:Cj0237.

Butirosin and neomycin biosynthesis
- NADPH + FMN + H+ <=> NADP + FMNH2 in the cytosol. FMN reductase (EC 1.5.1.-, 1.5.1.29, 1.5.1.38), encoded by arh:AHiyo8_35660.

Polyketide sugar unit biosynthesis
- dTDP-3-oxo-4,6-dideoxy-D-glucose + L-Glutamate <=> dTDP-3-amino-3,4,6-trideoxy-D-glucose + 2-Oxoglutarate in the cytosol. Dtdp-3-Amino-3,4,6-Trideoxy-D-Glucose:2-Oxoglutarate Aminotransferase (EC 2.6.1.-), encoded by acti:UA75_17820.

base-degraded thiamine salvage
- NH3 + Toxopyrimidine => (4-amino-2-methylpyrimidin-5-yl)methanaminium + H2O + H+ in the cytosol. 4-amino-5-aminomethyl-2-methylpyrimidine aminohydrolase (EC 3.5.99.2), encoded by cju:C8J_0415.

Phenylpropanoid biosynthesis
- 4-Coumarate + H+ => 4-Vinylphenol + CO2 in the cytosol. phenylacrylic acid decarboxylase (EC 4.1.1.-), encoded by cjm:CJM1_0742.
- Caffeate + H+ => 3,4-Dihydroxystyrene + CO2 in the cytosol. rxn02415 (EC 4.1.1.-), encoded by cjm:CJM1_0742.

Fluorobenzoate degradation
- 5-Fluoromuconolactone + H2O <=> F- + 2 H+ + Maleylacetate in the cytosol. 5-fluoromuconolactone lactonohydrolase (EC 3.1.1.45), encoded by xba:C7S18_18470.
- 4-Fluoromuconolactone + H2O <=> 2 H+ + F- + Maleylacetate in the cytosol. 4-fluoromuconolactone lactonohydrolase (EC 3.1.1.45), encoded by xba:C7S18_18470.

iron reduction and absorption
- 2 Fe2+ [extracellular] => 2 Fe2+ [cytosol]. RXN-9458.ce, no gene assigned.

C4 photosynthetic carbon assimilation cycle, NAD-ME type
- L-Alanine [extracellular] => L-Alanine [cytosol]. L-alanine transport via diffusion (extracellular to periplasm), no gene assigned.

Tropane, piperidine and pyridine alkaloid biosynthesis
- 2 Putrescine => Homospermidine + NH3 in the cytosol. Putrescine:putrescine 4-aminobutyltransferase (ammonia-forming) (EC 2.5.1.44), no gene assigned.